Chlamydia_trachomatis_D/UW-3/CX_SEED_model (yw595/SEED): TCA Cycle
Organism: Chlamydia trachomatis
8 reactions and 12 genes.
The model file names no subsystems; reactions are grouped by the subsystem or pathway that their identifiers have in BiGG, VMH, KEGG or MetaCyc, so a group may be only a fragment of its pathway.

reaction | equation | compartment | EC | gene rule | PMID
rxn00799: (S)-Malate hydro-lyase | L-Malate <-> H2O + Fumarate | cytosol | 4.2.1.2 | peg.875 | -
rxn00288: Succinate:(acceptor) oxidoreductase | FAD + Succinate <-> Fumarate + FADH2 | cytosol | 1.3.99.1 | peg.604 and peg.605 and peg.606 and peg.607 | -
rxn00248: (S)-malate:NAD+ oxidoreductase | NAD + L-Malate <-> NADH + Oxaloacetate + H+ | cytosol | 1.1.1.299, 1.1.1.37 | peg.383 | -
rxn00285: Succinate:CoA ligase (ADP-forming) | ATP + CoA + Succinate <-> ADP + Phosphate + Succinyl-CoA | cytosol | 6.2.1.5 | peg.840 and peg.841 | -
rxn01872: succinyl-CoA:enzyme N6-(dihydrolipoyl)lysine S-succinyltransferase | Succinyl-CoA + Dihydrolipoamide <-> CoA + S-Succinyldihydrolipoamide | cytosol | 2.3.1.61 | (peg.408) or (peg.56) | -
rxn02376: 3-Carboxy-1-hydroxypropyl-ThPP:lipoamde | Lipoamide + 3-Carboxy-1-hydroxypropyl-ThPP <-> TPP + S-Succinyldihydrolipoamide | cytosol | 1.2.4.2 | peg.55 | -
rxn00441: 2-Oxoglutarate:Thiamin diphosphate 2-oxidoreductase(decarboxylating | 2-Oxoglutarate + TPP + H+ -> CO2 + 3-Carboxy-1-hydroxypropyl-ThPP | cytosol | 1.2.4.2 | peg.55 | -
rxn01241: Dihydrolipoamide:NAD+ oxidoreductase | NAD + Dihydrolipoamide <-> NADH + H+ + Lipoamide | cytosol | 1.8.1.4 | peg.570 | -

Genes: peg.875, peg.383, peg.840, peg.841, peg.570, peg.604, peg.605, peg.606, peg.607, peg.408, peg.56, peg.55